Reactions with no subsystem in an organism or community that the file does not name
Subsystem of NP_bin_25_pep (JianfengLiu1/Biohydrogen_GEMs_iMeta), a genome-scale metabolic model of an organism or community that the file does not name. It holds 12 reactions and 8 genes.

1. Acetyl diaminopimelate deacetylase
   N6 Acetyl LL 2 6 diaminoheptanedioate + H2O + H+ => LL-2,6-Diaminoheptanedioate + Acetate  (cytosol)

2. CTP synthase (NH3)
   ATP + Ammonia + UTP => ADP + CTP + H+ + Phosphate  (cytosol)
   Genes: NP_bin_25_GM000235

3. Biomass reaction
   0.000223 10-Formyltetrahydrofolate + 0.513689 L-Alanine + 0.000223 S-Adenosyl-L-methionine + 0.295792 L-Arginine + 0.241055 L-Asparagine + 0.241055 L-Aspartate + 54.1248 ATP + 0.005205 Calcium + 0.005205 Chloride + 0.000576 CoA + 0.0001 Co2+ + 0.133508 CTP + 0.000709 Copper + 0.09158 L-Cysteine + 0.026166 DATP + 0.027017 DCTP + 0.027017 DGTP + 0.026166 DTTP + 0.000223 FAD + 0.006715 Fe2+ + 0.007808 Iron (Fe3+) + 0.26316 L-Glutamine + 0.26316 L-Glutamate + 0.612638 Glycine + 0.215096 GTP + 48.6015 H2O + 0.094738 L-Histidine + 0.290529 L-Isoleucine + 0.195193 Potassium + 0.450531 L-Leucine + 0.343161 L-Lysine + 0.153686 L-Methionine + 0.008675 Magnesium + 0.000223 5,10-Methylenetetrahydrofolate + 0.000691 Manganese + 0.0001 Menaquinol 8 + 0.001831 NAD+ + 0.000447 NADP+ + 0.185265 L-Phenylalanine + 0.221055 L-Proline + 0.000223 Pyridoxal 5'-phosphate + 0.000223 Riboflavin C17H20N4O6 + 0.215792 L-Serine + 0.004338 Sulfate + 0.000223 5,6,7,8-Tetrahydrofolate + 0.000223 Thiamine diphosphate + 0.253687 L-Threonine + 0.056843 L-Tryptophan + 0.137896 L-Tyrosine + 0.1 Undecaprenyl-diphospho-N-acetylmuramoyl-(N-acetylglucosamine)-L-ala-D-glu-meso-2,6-diaminopimeloyl-D-ala-D-ala + 0.144104 UTP + 0.423162 L-Valine + 0.000341 Zinc => 53.95 ADP + 53.95 H+ + 53.9457 Phosphate + 0.773903 Diphosphate  (cytosol)

4. Cysteine lyase (nadph)
   L-Cysteine + H+ + NADPH => L-Alanine + Hydrogen sulfide + NADP+  (cytosol)
   Genes: NP_bin_25_GM001146

5. Glycine oxidase
   Glycine + H2O + O2 => Glyoxylate + Hydrogen peroxide + H+ + Ammonia  (cytosol)
   Genes: NP_bin_25_GM000784

6. NADH peroxidase, EC 1.11.1.1
   Hydrogen peroxide + H+ + NADH => 2 H2O + NAD+  (cytosol)
   Genes: NP_bin_25_GM001229

7. NADH oxidase, EC 1.6.3.1, 1.6.3.3
   H+ + NADH + O2 => Hydrogen peroxide + NAD+  (cytosol)
   Genes: NP_bin_25_GM000827 and NP_bin_25_GM000828

8. Phosphoserine aminotransferase
   3-Phosphohydroxypyruvate + L-Glutamate <=> 2-Oxoglutarate + O-Phospho-L-serine  (cytosol)
   Genes: NP_bin_25_GM001136

9. O-phospho-L-serine phosphohydrolase
   H2O + O-Phospho-L-serine => Phosphate + L-Serine  (cytosol)
   Genes: NP_bin_25_GM001577

10. Homoserine deaminase, EC 4.4.1.1
   L-Homoserine => 2-Oxobutanoate + Ammonium  (cytosol)

11. NADH
   NADH <=> NAD+  (cytosol)

12. NADPH
   NADPH <=> NADP+  (cytosol)